AGORA2 Escherichia coli KTE105: Pyrimidine synthesis
Organism: Escherichia coli KTE105
23 reactions and 21 genes.

reaction | equation | compartment | EC | gene rule | PMID
CBPS: Carbamoyl-Phosphate Synthase (Glutamine-Hydrolysing) | 2 ATP + L-glutamine + H2O + Bicarbonate → 2 ADP + Carbamoyl phosphate + L-glutamate + 2 H+ + phosphate | cytosol | 6.3.5.5 | 1169373.3.68_4.peg or 1169373.3.69_1.peg | -
ASPCT: aspartate carbamoyltransferase | L-aspartate + Carbamoyl phosphate → N-Carbamoyl-L-aspartate + H+ + phosphate | cytosol | 2.1.3.2 | 1169373.3.4513_5.peg | -
DHORTS: Dihydroorotase | (S)-dihydroorotate + H2O ⇌ N-Carbamoyl-L-aspartate + H+ | cytosol | 3.5.2.3 | 1169373.3.1107_6.peg | -
CTPS2: CTP Synthase (Glutamine) | ATP + L-glutamine + H2O + UTP → ADP + CTP + L-glutamate + 2 H+ + phosphate | cytosol | 6.3.4.2 | 1169373.3.2930_19.peg | -
DHORD2: dihydoorotic acid dehydrogenase (quinone8) | (S)-dihydroorotate + Ubiquinone-8 → Orotate + Ubiquinol-8 | cytosol | 1.3.5.2 | 1169373.3.999_7.peg | -
OROTPT: Orotidine-5-phosphate pyrophosphate phosphoribosyltransferase | Orotate + 5-Phospho-alpha-D-ribose 1-diphosphate → Orotidine 5-phosphate + Diphosphate | cytosol | 2.4.2.10 | 1169373.3.3897_13.peg | -
OMPDC: Orotidine-5-Phosphate Decarboxylase | H+ + Orotidine 5-phosphate → CO2 + UMP | cytosol | 4.1.1.23 | 1169373.3.1350_14.peg | -
DHORD5: dihydroorotic acid (menaquinone-8) | (S)-dihydroorotate + Menaquinone 8 → Menaquinol 8 + Orotate | cytosol | 1.3.5.2 | 1169373.3.999_7.peg | -
URIK1: Uridine Kinase (ATP:Uridine) | ATP + Uridine → ADP + H+ + UMP | cytosol | 2.7.1.213, 2.7.1.48 | WI7_RS12575 or WP_001295424.1 or (WI7_RS08900 or WP_000808352.1) | -
URIK10: cytidine kinase (dCTP:Cytidine) | Cytidine + dCTP → CMP + dCDP + H+ | cytosol | 2.7.1.48 | WI7_RS12575 or (WP_000808352.1 or WI7_RS08900) | -
URIK11: cytidine kinase (dUTP:Cytidine) | Cytidine + dUTP → CMP + dUDP + H+ | cytosol | 2.7.1.48 | WI7_RS12575 or (WP_000808352.1 or WI7_RS08900) | -
URIK12: cytidine kinase (dATP:Cytidine) | Cytidine + dATP → CMP + dADP + H+ | cytosol | 2.7.1.48 | WI7_RS12575 or (WP_000808352.1 or WI7_RS08900) | -
URIK13: cytidine kinase (dGTP:Cytidine) | Cytidine + dGTP → CMP + dGDP + H+ | cytosol | 2.7.1.48 | WI7_RS12575 or (WI7_RS08900 or WP_000808352.1) | -
URIK14: cytidine kinase (dTTP:Cytidine) | Cytidine + dTTP → CMP + dTDP + H+ | cytosol | 2.7.1.48 | WI7_RS12575 or (WI7_RS08900 or WP_000808352.1) | -
URIK2: uridine kinase (GTP:Uridine) | GTP + Uridine → GDP + H+ + UMP | cytosol | 2.7.1.48 | WI7_RS12575 or WP_001295424.1 or (WP_000808352.1 or WI7_RS08900) | -
URIK3: uridine kinase (ITP:Uridine) | ITP(3-) + Uridine → H+ + IDP(3-) + UMP | cytosol | 2.7.1.48 | WI7_RS12575 or WP_001295424.1 or (WP_000808352.1 or WI7_RS08900) | -
URIK4: uridine kinase (UTP:Uridine) | Uridine + UTP → H+ + UDP + UMP | cytosol | 2.7.1.48 | WI7_RS12575 or (WP_000808352.1 or WI7_RS08900) | -
URIK5: uridine kinase (dCTP:Uridine) | dCTP + Uridine → dCDP + H+ + UMP | cytosol | 2.7.1.48 | WI7_RS12575 or (WP_000808352.1 or WI7_RS08900) | -
URIK6: uridine kinase (dUTP:Uridine) | dUTP + Uridine → dUDP + H+ + UMP | cytosol | 2.7.1.48 | WI7_RS12575 or (WP_000808352.1 or WI7_RS08900) | -
URIK7: uridine kinase (dATP:Uridine) | dATP + Uridine → dADP + H+ + UMP | cytosol | 2.7.1.48 | WI7_RS12575 or (WI7_RS08900 or WP_000808352.1) | -
URIK8: uridine kinase (dGTP:Uridine) | dGTP + Uridine → dGDP + H+ + UMP | cytosol | 2.7.1.48 | WI7_RS12575 or (WI7_RS08900 or WP_000808352.1) | -
URIK9: uridine kinase (dTTP:Uridine) | dTTP + Uridine → dTDP + H+ + UMP | cytosol | 2.7.1.48 | WI7_RS12575 or (WI7_RS08900 or WP_000808352.1) | -
YUMPS: yUMP synthetase | alpha-D-Ribose 5-phosphate + uracil ⇌ H2O + Pseudouridine 5-phosphate | cytosol | 4.2.1.70 | (WI7_RS06860 and WI7_RS11145) or (WI7_RS22475 and (WI7_RS17560 or WP_000846342.1) and WI7_RS11800 and WI7_RS16605 and WI7_RS17315 and WI7_RS09890) | -

Genes: 1169373.3.4513_5.peg, 1169373.3.68_4.peg, 1169373.3.69_1.peg, 1169373.3.2930_19.peg, 1169373.3.999_7.peg, 1169373.3.1107_6.peg, 1169373.3.1350_14.peg, 1169373.3.3897_13.peg, WI7_RS12575, WP_001295424.1, WI7_RS08900, WP_000808352.1, WI7_RS06860, WI7_RS11145, WI7_RS22475, WI7_RS17560, WP_000846342.1, WI7_RS11800, WI7_RS16605, WI7_RS17315, WI7_RS09890